AGORA2 Clostridium perfringens E str JGS1987: Caffeine metabolism
Organism: Clostridium perfringens E str JGS1987
6 reactions and 4 genes.

1. 1,7-dimethylxanthine:oxygen oxidoreductase
   H2O + O2 + Paraxanthine -> 1,7-Dimethyluric acid + Hydrogen peroxide  (cytosol)
   Genes: WP_003462058.1

2. 1-methylxanthine:oxygen oxidoreductase
   1-Methylxanthine + H2O + O2 -> 1-Methyluric acid + Hydrogen peroxide  (cytosol)
   Genes: WP_003462058.1

3. 3,7-dimethylxanthine:oxygen oxidoreductase
   3,7-Dimethylxanthine + H2O + O2 -> 3,7-Dimethyluric acid + Hydrogen peroxide  (cytosol)
   Genes: WP_003462058.1

4. Caffeate carboxy-lyase
   trans-caffeate + H+ <-> 3,4-Dihydroxystyrene + CO2  (cytosol)
   Genes: WP_003466816.1 or WP_003461199.1

5. caffeyl-alcohol:NADP+ oxidoreductase
   Caffeyl aldehyde + H+ + NADPH <-> Caffeyl alcohol + NADP+  (cytosol)
   Genes: WP_003465678.1

6. 7-methylxanthine:oxygen oxidoreductase
   7-Methylxanthine + H2O + O2 -> 7-Methyluric acid + Hydrogen peroxide  (cytosol)
   Genes: WP_003462058.1

Genes: WP_003462058.1, WP_003466816.1, WP_003461199.1, WP_003465678.1